Terpenoid backbone biosynthesis - Bacillus thuringiensis serovar finitimus YBT-020
KEGG pathway btf00900
Organism: Bacillus thuringiensis serovar finitimus YBT-020 (Prokaryotes > Bacteria > Bacilli > Bacillus)
Projected from a reference pathway through KEGG orthologs, so not all of it need apply to this organism.
Class: Metabolism > Metabolism of terpenoids and polyketides

Terpenoids, also known as isoprenoids, are a large class of natural products consisting of isoprene (C5) units. There are two biosynthetic pathways, the mevalonate pathway and the non-mevalonate pathway or the MEP/DOXP pathway, for the terpenoid building blocks: isopentenyl diphosphate (IPP) and dimethylallyl diphosphate (DMAPP). The action of prenyltransferases then generates higher-order building blocks: geranyl diphosphate (GPP), farsenyl diphosphate (FPP), and geranylgeranyl diphosphate (GGPP), which are the precursors of monoterpenoids (C10), sesquiterpenoids (C15), and diterpenoids (C20), respectively. Condensation of these building blocks gives rise to the precursors of sterols (C30) and carotenoids (C40). The MEP/DOXP pathway is absent in higher animals and fungi, but in green plants the MEP/DOXP and mevalonate pathways co-exist in separate cellular compartments. The MEP/DOXP pathway, operating in the plastids, is responsible for the formation of essential oil monoterpenes and linalyl acetate, some sesquiterpenes, diterpenes, and carotenoids and phytol. The mevalonate pathway, operating in the cytosol, gives rise to triterpenes, sterols, and most sesquiterpenes.

## C5 isoprenoid biosynthesis, non-mevalonate pathway (module M00096, complete in this genome)
1. D-Glyceraldehyde 3-phosphate + Pyruvate <=> 1-Deoxy-D-xylulose 5-phosphate. Pyruvate + D-Glyceraldehyde 3-phosphate <=> 1-Deoxy-D-xylulose 5-phosphate + CO2 (R05636, EC 2.2.1.7). Catalysed by 1-deoxy-D-xylulose-5-phosphate synthase: YBT020_20615.
2. 1-Deoxy-D-xylulose 5-phosphate => 2-C-Methyl-D-erythritol 4-phosphate. 2-C-Methyl-D-erythritol 4-phosphate + NADP+ <=> 1-Deoxy-D-xylulose 5-phosphate + NADPH + H+ (R05688, EC 1.1.1.267). Catalysed by 1-deoxy-D-xylulose-5-phosphate reductoisomerase: YBT020_18750.
3. 2-C-Methyl-D-erythritol 4-phosphate => 4-(Cytidine 5'-diphospho)-2-C-methyl-D-erythritol. 2-C-Methyl-D-erythritol 4-phosphate + CTP <=> 4-(Cytidine 5'-diphospho)-2-C-methyl-D-erythritol + Diphosphate (R05633, EC 2.7.7.60). Catalysed by 2-C-methyl-D-erythritol 4-phosphate cytidylyltransferase: ispD (YBT020_00410).
4. 4-(Cytidine 5'-diphospho)-2-C-methyl-D-erythritol => 2-Phospho-4-(cytidine 5'-diphospho)-2-C-methyl-D-erythritol. 4-(Cytidine 5'-diphospho)-2-C-methyl-D-erythritol + ATP <=> 2-Phospho-4-(cytidine 5'-diphospho)-2-C-methyl-D-erythritol + ADP (R05634, EC 2.7.1.148). Catalysed by 4-diphosphocytidyl-2-C-methyl-D-erythritol kinase: ipk (YBT020_00210).
5. 2-Phospho-4-(cytidine 5'-diphospho)-2-C-methyl-D-erythritol => 2-C-Methyl-D-erythritol 2,4-cyclodiphosphate. 2-Phospho-4-(cytidine 5'-diphospho)-2-C-methyl-D-erythritol <=> 2-C-Methyl-D-erythritol 2,4-cyclodiphosphate + CMP (R05637, EC 4.6.1.12). Catalysed by 2-C-methyl-D-erythritol 2,4-cyclodiphosphate synthase: ispF (YBT020_00415).
6. 2-C-Methyl-D-erythritol 2,4-cyclodiphosphate => 1-Hydroxy-2-methyl-2-butenyl 4-diphosphate. 2-C-Methyl-D-erythritol 2,4-cyclodiphosphate + 2 Reduced ferredoxin <=> 1-Hydroxy-2-methyl-2-butenyl 4-diphosphate + H2O + 2 Oxidized ferredoxin (R08689, EC 1.17.7.1). Catalysed by (E)-4-hydroxy-3-methylbut-2-enyl-diphosphate synthase: ispG (YBT020_21080). Alternatively: 1-Hydroxy-2-methyl-2-butenyl 4-diphosphate + H2O + Oxidized flavodoxin <=> 2-C-Methyl-D-erythritol 2,4-cyclodiphosphate + Reduced flavodoxin (R10859, EC 1.17.7.3). Catalysed by (E)-4-hydroxy-3-methylbut-2-enyl-diphosphate synthase: ispG.
7. 1-Hydroxy-2-methyl-2-butenyl 4-diphosphate => Isopentenyl diphosphate. 1-Hydroxy-2-methyl-2-butenyl 4-diphosphate + 2 Reduced ferredoxin + 2 H+ <=> Isopentenyl diphosphate + 2 Oxidized ferredoxin + H2O (R05884, EC 1.17.7.4). Catalysed by 4-hydroxy-3-methylbut-2-en-1-yl diphosphate reductase: ispH (YBT020_21125).
8. Isopentenyl diphosphate <=> Dimethylallyl diphosphate (R01123, EC 5.3.3.2). Catalysed by isopentenyl-diphosphate Delta-isomerase: YBT020_08145.

## C10-C20 isoprenoid biosynthesis, bacteria (module M00364, complete in this genome)
1. Dimethylallyl diphosphate + Isopentenyl diphosphate => Geranyl diphosphate. Dimethylallyl diphosphate + Isopentenyl diphosphate <=> Diphosphate + Geranyl diphosphate (R01658, EC 2.5.1.1). Catalysed by geranylgeranyl diphosphate synthase, type II: YBT020_20620.
2. Geranyl diphosphate + Isopentenyl diphosphate => trans,trans-Farnesyl diphosphate. Geranyl diphosphate + Isopentenyl diphosphate <=> Diphosphate + trans,trans-Farnesyl diphosphate (R02003, EC 2.5.1.10). Catalysed by geranylgeranyl diphosphate synthase, type II: YBT020_20620.
3. trans,trans-Farnesyl diphosphate + Isopentenyl diphosphate => Geranylgeranyl diphosphate. trans,trans-Farnesyl diphosphate + Isopentenyl diphosphate <=> Diphosphate + Geranylgeranyl diphosphate (R02061, EC 2.5.1.29). Catalysed by geranylgeranyl diphosphate synthase, type II: YBT020_20620.

## Further reactions
* Acetyl-CoA <=> Acetoacetyl-CoA. 2 Acetyl-CoA <=> CoA + Acetoacetyl-CoA (R00238, EC 2.3.1.9). Catalysed by acetyl-CoA C-acetyltransferase: YBT020_17775, YBT020_19800, YBT020_26660.
* 1-Hydroxy-2-methyl-2-butenyl 4-diphosphate => Dimethylallyl diphosphate. Dimethylallyl diphosphate + 2 Oxidized ferredoxin + H2O <=> 1-Hydroxy-2-methyl-2-butenyl 4-diphosphate + 2 Reduced ferredoxin + 2 H+ (R08210, EC 1.17.7.4). Catalysed by 4-hydroxy-3-methylbut-2-en-1-yl diphosphate reductase: ispH.
* trans,trans-Farnesyl diphosphate => di-trans,poly-cis-Undecaprenyl diphosphate. trans,trans-Farnesyl diphosphate + 8 Isopentenyl diphosphate <=> di-trans,poly-cis-Undecaprenyl diphosphate + 8 Diphosphate (R06447, EC 2.5.1.31). Catalysed by undecaprenyl diphosphate synthase: YBT020_18760.
* trans,trans-Farnesyl diphosphate => all-trans-Heptaprenyl diphosphate. trans,trans-Farnesyl diphosphate + 4 Isopentenyl diphosphate <=> all-trans-Heptaprenyl diphosphate + 4 Diphosphate (R09247, EC 2.5.1.30). Catalysed by heptaprenyl diphosphate synthase component 1: YBT020_08210; heptaprenyl diphosphate synthase component 2: YBT020_08220.

## Modules complete in this genome
* C10-C20 isoprenoid biosynthesis, bacteria (M00364)
* C5 isoprenoid biosynthesis, non-mevalonate pathway (M00096)
